Biosynthesis of nucleotide sugars - Thermocaproicibacter melissae
KEGG pathway tmel01250
Organism: Thermocaproicibacter melissae (Prokaryotes > Bacteria > Clostridia > Thermocaproicibacter)
Projected from a reference pathway through KEGG orthologs, so not all of it need apply to this organism.
Class: Pathway map

[UDP-MurNAc biosynthesis, Fru-6P => UDP-MurNAc (module M00995, complete in this genome)]
1) D-Fructose 6-phosphate => D-Glucosamine 6-phosphate. L-Glutamine + D-Fructose 6-phosphate <=> L-Glutamate + D-Glucosamine 6-phosphate (R00768, EC 2.6.1.16). Catalysed by glutamine---fructose-6-phosphate transaminase (isomerizing): glmS (NOG13_03395).
2) D-Glucosamine 6-phosphate => alpha-D-Glucosamine 1-phosphate. alpha-D-Glucosamine 1-phosphate <=> D-Glucosamine 6-phosphate (R02060, EC 5.4.2.10). Catalysed by phosphoglucosamine mutase: glmM (NOG13_06615).
3) alpha-D-Glucosamine 1-phosphate => N-Acetyl-alpha-D-glucosamine 1-phosphate. Acetyl-CoA + alpha-D-Glucosamine 1-phosphate <=> CoA + N-Acetyl-alpha-D-glucosamine 1-phosphate (R05332, EC 2.3.1.157). Catalysed by bifunctional UDP-N-acetylglucosamine pyrophosphorylase / glucosamine-1-phosphate N-acetyltransferase: NOG13_07995; glucosamine-1-phosphate N-acetyltransferase: NOG13_00825.
4) N-Acetyl-alpha-D-glucosamine 1-phosphate => UDP-N-acetyl-alpha-D-glucosamine. UTP + N-Acetyl-alpha-D-glucosamine 1-phosphate <=> Diphosphate + UDP-N-acetyl-alpha-D-glucosamine (R00416, EC 2.7.7.23). Catalysed by bifunctional UDP-N-acetylglucosamine pyrophosphorylase / glucosamine-1-phosphate N-acetyltransferase: NOG13_07995.
5) UDP-N-acetyl-alpha-D-glucosamine => UDP-N-acetyl-3-(1-carboxyvinyl)-D-glucosamine. Phosphoenolpyruvate + UDP-N-acetyl-alpha-D-glucosamine <=> UDP-N-acetyl-3-(1-carboxyvinyl)-D-glucosamine + Orthophosphate (R00660, EC 2.5.1.7). Catalysed by UDP-N-acetylglucosamine 1-carboxyvinyltransferase: murA (NOG13_02405), NOG13_03680.
6) UDP-N-acetyl-3-(1-carboxyvinyl)-D-glucosamine => UDP-N-acetylmuramate. UDP-N-acetylmuramate + NAD+ <=> UDP-N-acetyl-3-(1-carboxyvinyl)-D-glucosamine + NADH + H+ (R03191, EC 1.3.1.98). Catalysed by UDP-N-acetylmuramate dehydrogenase: murB (NOG13_08700). Alternatively: UDP-N-acetylmuramate + NADP+ <=> UDP-N-acetyl-3-(1-carboxyvinyl)-D-glucosamine + NADPH + H+ (R03192, EC 1.3.1.98). Catalysed by UDP-N-acetylmuramate dehydrogenase: murB.

[UDP-ManNAc3NAcA biosynthesis, UDP-GlcNAc => UDP-ManNAc3NAcA (module M01035, complete in this genome)]
1) UDP-N-acetyl-alpha-D-glucosamine => UDP-N-acetyl-2-amino-2-deoxy-D-glucuronate. UDP-N-acetyl-alpha-D-glucosamine + 2 NAD+ + H2O <=> UDP-N-acetyl-2-amino-2-deoxy-D-glucuronate + 2 NADH + 2 H+ (R00421, EC 1.1.1.136). Catalysed by UDP-N-acetyl-D-glucosamine dehydrogenase: NOG13_01855, NOG13_06705.
2) UDP-N-acetyl-2-amino-2-deoxy-D-glucuronate => UDP-2-acetamido-2-deoxy-alpha-D-ribo-hex-3-uluronate. UDP-N-acetyl-2-amino-2-deoxy-D-glucuronate + NAD+ <=> UDP-2-acetamido-2-deoxy-alpha-D-ribo-hex-3-uluronate + NADH + H+ (R10140, EC 1.1.1.335). Catalysed by UDP-N-acetyl-2-amino-2-deoxyglucuronate dehydrogenase: NOG13_06695.
3) UDP-2-acetamido-2-deoxy-alpha-D-ribo-hex-3-uluronate => UDP-2-acetamido-3-amino-2,3-dideoxy-alpha-D-glucuronate. UDP-2-acetamido-2-deoxy-alpha-D-ribo-hex-3-uluronate + L-Glutamate <=> UDP-2-acetamido-3-amino-2,3-dideoxy-alpha-D-glucuronate + 2-Oxoglutarate (R10141, EC 2.6.1.98). Catalysed by UDP-2-acetamido-2-deoxy-ribo-hexuluronate aminotransferase: NOG13_01860.
4) UDP-2-acetamido-3-amino-2,3-dideoxy-alpha-D-glucuronate => UDP-2,3-diacetamido-2,3-dideoxy-alpha-D-glucuronate. Acetyl-CoA + UDP-2-acetamido-3-amino-2,3-dideoxy-alpha-D-glucuronate <=> CoA + UDP-2,3-diacetamido-2,3-dideoxy-alpha-D-glucuronate (R10100, EC 2.3.1.201). Catalysed by UDP-2-acetamido-3-amino-2,3-dideoxy-glucuronate N-acetyltransferase: NOG13_06715.
5) UDP-2,3-diacetamido-2,3-dideoxy-alpha-D-glucuronate <=> UDP-2,3-diacetamido-2,3-dideoxy-alpha-D-mannuronate (R09600, EC 5.1.3.23). Catalysed by UDP-GlcNAc3NAcA epimerase: wecB (NOG13_06690).

[UDP-L-FucNAc biosynthesis, UDP-GlcNAc => UDP-L-FucNAc (module M00923, complete in this genome)]
1) UDP-N-acetyl-alpha-D-glucosamine => UDP-2-acetamido-2,6-dideoxy-beta-L-arabino-hexos-4-ulose. UDP-N-acetyl-alpha-D-glucosamine <=> UDP-2-acetamido-2,6-dideoxy-beta-L-arabino-hexos-4-ulose + H2O (R09697, EC 4.2.1.115). Catalysed by UDP-N-acetylglucosamine 4,6-dehydratase: NOG13_00245.
2) UDP-2-acetamido-2,6-dideoxy-beta-L-arabino-hexos-4-ulose <=> UDP-2-acetamido-2,6-dideoxy-beta-L-lyxo-4-hexulose (R12553, EC 1.1.1.367). Catalysed by UDP-2-acetamido-2,6-beta-L-arabino-hexul-4-ose reductase: NOG13_00250.
3) UDP-2-acetamido-2,6-dideoxy-beta-L-lyxo-4-hexulose => UDP-2-acetamido-2,6-dideoxy-beta-L-talose. UDP-2-acetamido-2,6-dideoxy-beta-L-lyxo-4-hexulose + NADPH + H+ <=> UDP-2-acetamido-2,6-dideoxy-beta-L-talose + NADP+ (R12552, EC 1.1.1.367). Catalysed by UDP-2-acetamido-2,6-beta-L-arabino-hexul-4-ose reductase: NOG13_00250.
4) UDP-2-acetamido-2,6-dideoxy-beta-L-talose <=> UDP-N-acetyl-beta-L-fucosamine (R10676, EC 5.1.3.28). Catalysed by UDP-N-acetyl-L-fucosamine synthase: wecB (NOG13_00255).

[UDP-Glc biosynthesis, Glc => UDP-Glc (module M00549, complete in this genome)]
1) alpha-D-Glucose => alpha-D-Glucose 6-phosphate. ATP + alpha-D-Glucose <=> ADP + alpha-D-Glucose 6-phosphate (R01786, EC 2.7.1.2). Catalysed by glucokinase: NOG13_05065.
2) alpha-D-Glucose 6-phosphate => D-Glucose 1-phosphate. D-Glucose 1-phosphate <=> alpha-D-Glucose 6-phosphate (R00959, EC 5.4.2.2). Catalysed by phosphoglucomutase: NOG13_01485.
3) D-Glucose 1-phosphate => UDP-glucose. UTP + D-Glucose 1-phosphate <=> Diphosphate + UDP-glucose (R00289, EC 2.7.7.9). Catalysed by UTP--glucose-1-phosphate uridylyltransferase: galU (NOG13_04825).

[GDP-Man biosynthesis, Fru-6P => GDP-Man (module M01000, partly present)]
1) D-Fructose 6-phosphate <=> D-Mannose 6-phosphate. D-Mannose 6-phosphate <=> D-Fructose 6-phosphate (R00772, EC 5.3.1.8). Catalysed by mannose-6-phosphate isomerase: NOG13_00145.
2) D-Mannose 6-phosphate => D-Mannose 1-phosphate. Reaction R01818. No gene is listed for this step.
3) D-Mannose 1-phosphate => GDP-mannose. GTP + D-Mannose 1-phosphate <=> Diphosphate + GDP-mannose (R00885, EC 2.7.7.13). Catalysed by mannose-1-phosphate guanylyltransferase: NOG13_02060, NOG13_09310.

[Further reactions]
* alpha-D-Galactose => alpha-D-Galactose 1-phosphate. ATP + alpha-D-Galactose <=> ADP + alpha-D-Galactose 1-phosphate (R01092, EC 2.7.1.6). Catalysed by galactokinase: NOG13_01560.
* UDP-glucose <=> UDP-alpha-D-galactose (R00291, EC 5.1.3.2). Catalysed by UDP-glucose 4-epimerase: galE (NOG13_01565).
* alpha-D-Glucose 6-phosphate <=> D-Fructose 6-phosphate (R13199, EC 5.3.1.9). Catalysed by glucose-6-phosphate isomerase: NOG13_02720.
* D-Fructose => D-Fructose 6-phosphate. ATP + D-Fructose <=> ADP + D-Fructose 6-phosphate (R00760, EC 2.7.1.4). Catalysed by fructokinase: NOG13_00610.

[Modules complete in this genome]
* UDP-Glc biosynthesis, Glc => UDP-Glc (M00549)
* UDP-L-FucNAc biosynthesis, UDP-GlcNAc => UDP-L-FucNAc (M00923)
* UDP-GlcNAc biosynthesis, prokaryotes, Fru-6P => UDP-GlcNAc (M00909)
* UDP-MurNAc biosynthesis, Fru-6P => UDP-MurNAc (M00995)
* UDP-ManNAc3NAcA biosynthesis, UDP-GlcNAc => UDP-ManNAc3NAcA (M01035)
